One subsystem of Path2Models BMID000000142454, a genome-scale metabolic model of Escherichia coli O44:H18 (strain 042 / EAEC): 20 reactions and 32 genes.
The model assigns no subsystems; reactions are grouped by the KEGG pathway of their KEGG reaction, so a group may be only a fragment of its pathway. Arrows are two-way because the pipeline did not curate directions.

- H(+) + hydrogen peroxide + Iminoaspartate <=> dioxygen + L-aspartate(1-) in the intracellular. L-aspartate:oxygen oxidoreductase (EC 1.4.3.16), encoded by EC042_2778 or MetaCyc_GCV7_2810_MONOMER.
- H(+) + H(+) + Iminoaspartate + NADPH <=> L-aspartate(1-) + NADP(+) in the intracellular. L-aspartate:NADP+ oxidoreductase (deaminating) (EC 1.4.1.21), encoded by EC042_2778.
- H(+) + H(+) + NADH(2-) + Iminoaspartate <=> L-aspartate(1-) + NAD(+) in the intracellular. L-aspartate:NAD+ oxidoreductase (deaminating) (EC 1.4.1.21), encoded by EC042_2778.
- H(+) + diphosphate(3-) + AMP + NAD(+) <=> NH4(+) + ATP + deamido-NAD(2-) in the intracellular. deamido-NAD+:ammonia ligase (AMP-forming) (EC 6.3.1.5, 6.3.5.1), encoded by EC042_1905 or MetaCyc_GCV7_1918_MONOMER.
- H2O + deamido-NAD(2-) <=> 2 H(+) + AMP + nicotinate beta-D-ribonucleotide in the intracellular. Deamino-NAD+ nucleotidohydrolase (EC 3.6.1.22, 3.6.1.9), encoded by EC042_4363.
- 2 H(+) + 5-phosphoribosyl diphosphate + quinolinate(2-) <=> diphosphate(3-) + CO(2) + nicotinate beta-D-ribonucleotide in the intracellular. Nicotinate-nucleotide:pyrophosphate phosphoribosyltransferase (carboxylating) (EC 2.4.2.19), encoded by EC042_0108 or MetaCyc_GCV7_107_MONOMER.
- nicotinate beta-D-ribonucleotide + H2O <=> beta-D-ribosylnicotinate + phosphate in the intracellular. Nicotinate D-ribonucleotide phosphohydrolase (EC 3.1.3.5), encoded by EC042_0520 or EC042_2532 or EC042_2938 or EC042_4870.
- H(+) + nicotinate + alpha-D-ribose 1-phosphate(2-) <=> beta-D-ribosylnicotinate + phosphate in the intracellular. Nicotinate D-ribonucleoside:orthophosphate ribosyltransferase (EC 2.4.2.1), encoded by EC042_4881.
- H(+) + nicotinate beta-D-ribonucleotide + ATP <=> diphosphate(3-) + deamido-NAD(2-) in the intracellular. ATP:nicotinamide-nucleotide adenylyltransferase (EC 2.7.7.1, 2.7.7.18), encoded by EC042_0674 or MetaCyc_GCV7_673_MONOMER.
- H2O + ATP + deamido-NAD(2-) + L-glutamine zwitterion <=> H(+) + diphosphate(3-) + AMP + NAD(+) + L-glutamate in the intracellular. Deamido-NAD+:L-glutamine amido-ligase (AMP-forming) (EC 6.3.1.5, 6.3.5.1), encoded by EC042_1905.
- H2O + NAD(+) <=> 2 H(+) + AMP + beta-nicotinamide D-ribonucleotide in the intracellular. NAD+ phosphohydrolase (EC 3.6.1.22, 3.6.1.9, 6.5.1.2), encoded by EC042_4363 or MetaCyc_GCV7_4429_MONOMER.
- H(+) + ATP + beta-nicotinamide D-ribonucleotide <=> diphosphate(3-) + NAD(+) in the intracellular. ATP:nicotinamide-nucleotide adenylyltransferase (EC 2.7.7.1, 2.7.7.18), encoded by EC042_0674.
- H(+) + NADP(+) + ADP <=> ATP + NAD(+) in the intracellular. ATP:NAD+ 2'-phosphotransferase (EC 2.7.1.23), encoded by EC042_2814 or EC042_1770 or EC042_1771 or EC042_4337 or MetaCyc_GCV7_2850_MONOMER.
- NADPH + NAD(+) <=> NADH(2-) + NADP(+) in the intracellular. NADPH:NAD+ oxidoreductase (EC 1.6.1.1, 1.6.1.2), encoded by EC042_4337 or EC042_1770 or EC042_1771 or EC042_2814 or MetaCyc_GCV7_1782_MONOMER or MetaCyc_GCV7_4396_MONOMER or MetaCyc_GCV7_1783_MONOMER.
- H2O + NADP(+) <=> NAD(+) + phosphate in the intracellular. NADP+ 2'-phosphohydrolase (EC 3.1.3.-), no gene assigned.
- H(+) + nicotinate + 5-phosphoribosyl diphosphate <=> diphosphate(3-) + nicotinate beta-D-ribonucleotide in the intracellular. Nicotinate D-ribonucleotide:diphosphate phosphoribosyltransferase (EC 2.4.2.11), encoded by EC042_1022 or MetaCyc_GCV7_1031_MONOMER.
- H2O + beta-nicotinamide D-ribonucleotide <=> beta-nicotinamide D-riboside + phosphate in the intracellular. Nicotinamide ribonucleotide phosphohydrolase (EC 3.1.3.5), encoded by EC042_0520 or EC042_2532 or EC042_2938 or EC042_4870 or MetaCyc_GCV7_4375_MONOMER or MetaCyc_GCV7_2556_MONOMER or MetaCyc_GCV7_4923_MONOMER.
- H(+) + nicotinamide + alpha-D-ribose 1-phosphate(2-) <=> beta-nicotinamide D-riboside + phosphate in the intracellular. N-Ribosylnicotinamide:orthophosphate ribosyltransferase (EC 2.4.2.1), encoded by EC042_4881.
- H2O + nicotinamide <=> NH4(+) + nicotinate in the intracellular. Nicotinamide amidohydrolase (EC 3.5.1.19), encoded by EC042_1934 or MetaCyc_GCV7_1947_MONOMER.
- Iminoaspartate + glycerone phosphate <=> 2 H2O + quinolinate(2-) + phosphate in the intracellular. glycerone phosphate:iminosuccinate alkyltransferase (cyclizing) (EC 2.5.1.72), encoded by EC042_0770 or MetaCyc_GCV7_779_MONOMER.

Subsystem: Nicotinate and nicotinamide metabolism